2702.147 (emmamglass/bacterialvaginosis_interactions): genome-scale metabolic model of Gardnerella vaginalis
File 2702.147.sbml in the GitHub repository emmamglass/bacterialvaginosis_interactions.

The model has 703 reactions, 744 metabolites and 357 genes. Metabolites by compartment: cytosol 675, extracellular 69.
The model file names no subsystems; reactions are grouped by the subsystem or pathway that their identifiers have in BiGG, VMH, KEGG or MetaCyc, so a group may be only a fragment of its pathway.

Subsystems (reactions, genes):
- Reactions with no subsystem: 89, 38
- Exchange and demand reactions: 70, 0
- Transport: 62, 0
- Purine metabolism: 61, 52
- Fatty acid biosynthesis: 33, 5
- Pyrimidine metabolism: 31, 33
- Glycolysis / Gluconeogenesis: 17, 21
- Cysteine and methionine metabolism: 15, 14
- Arginine and proline metabolism: 14, 11
- One carbon pool by folate: 14, 9
- Phenylalanine, tyrosine and tryptophan biosynthesis: 14, 13
- Pentose phosphate pathway: 13, 16
- Glycine, serine and threonine metabolism: 12, 12
- Amino sugar and nucleotide sugar metabolism: 12, 10
- Nicotinate and nicotinamide metabolism: 12, 11
- Alanine, aspartate and glutamate metabolism: 11, 15
- Pantothenate and CoA biosynthesis: 11, 6
- Porphyrin and chlorophyll metabolism: 10, 11
- Terpenoid backbone biosynthesis: 9, 6
- Starch and sucrose metabolism: 9, 12
- Peptidoglycan biosynthesis: 8, 7
- Phenylalanine metabolism: 7, 9
- Thiamine metabolism: 7, 5
- Sphingolipid metabolism: 6, 4
- Glycerophospholipid metabolism: 6, 5
- Fructose and mannose metabolism: 5, 5
- Glycerolipid metabolism: 5, 7
- Drug metabolism - other enzymes: 5, 4
- Propanoate metabolism: 4, 4
- Lysine biosynthesis: 4, 7
- Galactose metabolism: 4, 7
- Pyruvate metabolism: 4, 4
- Selenocompound metabolism: 4, 11
- Valine, leucine and isoleucine degradation: 4, 3
- Riboflavin metabolism: 4, 3
- Tyrosine metabolism: 4, 4
- Folate biosynthesis: 4, 3
- Aminobenzoate degradation: 3, 3
- Streptomycin biosynthesis: 3, 3
- D-Glutamine and D-glutamate metabolism: 3, 3
- Carbon fixation in photosynthetic organisms: 3, 4
- Methane metabolism: 3, 3
- Valine, leucine and isoleucine biosynthesis: 3, 3
- Citrate cycle (TCA cycle): 3, 4
- Chloroalkane and chloroalkene degradation: 3, 2
- Taurine and hypotaurine metabolism: 3, 2
- Vitamin B6 metabolism: 3, 2
- Tryptophan metabolism: 2, 3
- Glyoxylate and dicarboxylate metabolism: 2, 3
- Biotin metabolism: 2, 2
- D-Alanine metabolism: 2, 4
- Aminoacyl-tRNA biosynthesis: 2, 4
- Cyanoamino acid metabolism: 2, 1
- Nitrogen metabolism: 2, 4
- Ubiquinone and other terpenoid-quinone biosynthesis: 2, 3
- Butanoate metabolism: 2, 2
- Glutathione metabolism: 2, 1
- Fatty Acid Degradation: 2, 2
- molybdenum cofactor biosynthesis: 2, 3
- Inositol phosphate metabolism: 2, 1
- Naphthalene degradation: 2, 1
- Pentose and glucuronate interconversions: 2, 2
- archaetidylserine and archaetidylethanolamine biosynthesis: 2, 0
- Carotenoid biosynthesis: 2, 0
- hypotaurine degradation: 2, 0
- pyoverdine I biosynthesis: 2, 0
- Styrene degradation: 1, 2
- glycerol degradation V: 1, 1
- lactose degradation II: 1, 2
- Benzoate degradation: 1, 1
- Phenylpropanoid biosynthesis: 1, 1
- Ascorbate and aldarate metabolism: 1, 4
- Chlorocyclohexane and chlorobenzene degradation: 1, 1
- Histidine metabolism: 1, 1
- Fatty acid elongation: 1, 1
- superpathway of seleno-compound metabolism: 1, 2
- Sulfur metabolism: 1, 1
- Biosynthesis of ansamycins: 1, 2
- Butirosin and neomycin biosynthesis: 1, 1
- Limonene and pinene degradation: 1, 1
- Caprolactam degradation: 1, 1
- N-Glycan biosynthesis: 1, 1
- cyanate degradation: 1, 1
- Steroid hormone biosynthesis: 1, 1
- enterobacterial common antigen biosynthesis: 1, 1
- Synthesis and degradation of ketone bodies: 1, 1
- indole-3-acetate degradation: 1, 0
- cellulose degradation I (cellulosome): 1, 0
- superpathway of ergosterol biosynthesis I: 1, 0
- L-methionine biosynthesis IV (archaea): 1, 0
- L-proline biosynthesis II (from arginine): 1, 0
- poly(ribitol phosphate) wall teichoic acid biosynthesis I (B. subtilis): 1, 0
- beta-Alanine metabolism: 1, 0
- superpathway of phospholipid biosynthesis I (bacteria): 1, 0
- iron reduction and absorption: 1, 0
- hydrogen production I: 1, 0
- nitrogen fixation I (ferredoxin): 1, 0

Biomass reaction Biomass Reaction: 0.4 Protein biosynthesis + 0.15 RNA transcription + 0.05 DNA replication + 0.05 Lipid + 0.2 Cell Wall polymer + 0.2 Cofactor Pool + 20 H2O + 20 ATP => Biomass + 20 ADP + 20 Phosphate